# Cardiolipin Biosynthesis CL(14:0/i-16:0/18:0/25:0) (SMP0277987)

Organism: Mus musculus
Category: Metabolite Pathway / Metabolic

## Summary
Cardiolipin (CL) is an important component of the inner mitochondrial membrane where it constitutes about 20% of the total lipid composition. It is essential for the optimal function of numerous enzymes that are involved in mitochondrial energy metabolism (Wikipedia). Cardiolipin biosynthesis occurs mainly in the mitochondria, but there also exists an alternative synthesis route for CDP-diacylglycerol that takes place in the endoplasmic reticulum. This second route may supplement this pathway. All membrane-localized enzymes are coloured dark green in the image. First, dihydroxyacetone phosphate (or glycerone phosphate) from glycolysis is used by the cytosolic enzyme glycerol-3-phosphate dehydrogenase [NAD(+)] to synthesize sn-glycerol 3-phosphate. Second, the mitochondrial outer membrane enzyme glycerol-3-phosphate acyltransferase esterifies an acyl-group to the sn-1 position of sn-glycerol 3-phosphate to form 1-acyl-sn-glycerol 3-phosphate (lysophosphatidic acid or LPA). Third, the enzyme 1-acyl-sn-glycerol-3-phosphate acyltransferase converts LPA into phosphatidic acid (PA or 1,2-diacyl-sn-glycerol 3-phosphate) by esterifying an acyl-group to the sn-2 position of the glycerol backbone. PA is then transferred to the inner mitochondrial membrane to continue cardiolipin synthesis. Fourth, magnesium-dependent phosphatidate cytidylyltransferase catalyzes the conversion of PA into CDP-diacylglycerol. Fifth, CDP-diacylglycerol--glycerol-3-phosphate 3-phosphatidyltransferase synthesizes phosphatidylglycerophosphate (PGP). Sixth, phosphatidylglycerophosphatase and protein-tyrosine phosphatase dephosphorylates PGP to form phosphatidylglycerol (PG). Last, cardiolipin synthase catalyzes the synthesis of cardiolipin by transferring a phosphatidyl group from a second CDP-diacylglycerol to PG. It requires a divalent metal cation cofactor.

## References
PMID 3027100, PMID 3755721, PMID 3015943, PMID 1721057, PMID 16682971, PMID 16141072